One subsystem of 100886.0 (lanl/friendlyNets), a genome-scale metabolic model of Catenibacterium mitsuokai: 5 reactions and 3 genes.
The model file names no subsystems; reactions are grouped by the subsystem or pathway that their identifiers have in BiGG, VMH, KEGG or MetaCyc, so a group may be only a fragment of its pathway.

1. 3-oxo-glutaryl-[acp] methyl ester synthase
   Malonyl-acp-methyl-ester + Malonyl-acyl-carrierprotein- ⇌ CO2 + ACP + 3-Ketoglutaryl-ACP-methyl-ester  (cytosol)
   Genes: fabF

2. 3-oxo-glutaryl-[acp] methyl ester reductase, EC 1.1.1.100
   3-Ketoglutaryl-ACP-methyl-ester + NADPH + H+ ⇌ 3-Hydroxyglutaryl-ACP-methyl-ester + NADP  (cytosol)
   Genes: fabG

3. RXN-11477, EC 4.2.1.59
   3-Hydroxyglutaryl-ACP-methyl-ester → Enoylglutaryl-ACP-methyl-esters + H2O  (cytosol)
   Genes: fabZ

4. 3-oxo-pimeloyl-[acp] methyl ester reductase, EC 1.1.1.100
   3-Ketopimeloyl-ACP-methyl-esters + NADPH + H+ ⇌ NADP + 3-hydroxypimeloyl-ACP-methyl-esters  (cytosol)
   Genes: fabG

5. RXN-11481, EC 4.2.1.59
   3-hydroxypimeloyl-ACP-methyl-esters → Enoylpimeloyl-ACP-methyl-esters + H2O  (cytosol)
   Genes: fabZ

Subsystem: biotin biosynthesis I